# Cardiolipin Biosynthesis CL(20:4(5Z,8Z,11Z,14Z)/20:5(5Z,8Z,11Z,14Z,17Z)/22:5(4Z,7Z,10Z,13Z,16Z)/20:4(5Z,8Z,11Z,14Z)) (SMP0337944)

Organism: Mus musculus
Category: Metabolite Pathway / Metabolic

## Summary
Cardiolipin (CL) is an important component of the inner mitochondrial membrane where it constitutes about 20% of the total lipid composition. It is essential for the optimal function of numerous enzymes that are involved in mitochondrial energy metabolism (Wikipedia). Cardiolipin biosynthesis occurs mainly in the mitochondria, but there also exists an alternative synthesis route for CDP-diacylglycerol that takes place in the endoplasmic reticulum. This second route may supplement this pathway. All membrane-localized enzymes are coloured dark green in the image. First, dihydroxyacetone phosphate (or glycerone phosphate) from glycolysis is used by the cytosolic enzyme glycerol-3-phosphate dehydrogenase [NAD(+)] to synthesize sn-glycerol 3-phosphate. Second, the mitochondrial outer membrane enzyme glycerol-3-phosphate acyltransferase esterifies an acyl-group to the sn-1 position of sn-glycerol 3-phosphate to form 1-acyl-sn-glycerol 3-phosphate (lysophosphatidic acid or LPA). Third, the enzyme 1-acyl-sn-glycerol-3-phosphate acyltransferase converts LPA into phosphatidic acid (PA or 1,2-diacyl-sn-glycerol 3-phosphate) by esterifying an acyl-group to the sn-2 position of the glycerol backbone. PA is then transferred to the inner mitochondrial membrane to continue cardiolipin synthesis. Fourth, magnesium-dependent phosphatidate cytidylyltransferase catalyzes the conversion of PA into CDP-diacylglycerol. Fifth, CDP-diacylglycerol--glycerol-3-phosphate 3-phosphatidyltransferase synthesizes phosphatidylglycerophosphate (PGP). Sixth, phosphatidylglycerophosphatase and protein-tyrosine phosphatase dephosphorylates PGP to form phosphatidylglycerol (PG). Last, cardiolipin synthase catalyzes the synthesis of cardiolipin by transferring a phosphatidyl group from a second CDP-diacylglycerol to PG. It requires a divalent metal cation cofactor.

## References
PMID 3027100, PMID 3755721, PMID 3015943, PMID 1721057, PMID 16682971, PMID 16141072